# Cardiolipin Biosynthesis CL(i-13:0/a-17:0/a-25:0/i-17:0)[rac] (SMP0368260)

Organism: Homo sapiens
Category: Metabolite Pathway / Metabolic

## Description
Cardiolipin (CL) is an important component of the inner mitochondrial membrane where it constitutes about 20% of the total lipid composition. It is essential for the optimal function of numerous enzymes that are involved in mitochondrial energy metabolism (Wikipedia). Cardiolipin biosynthesis occurs mainly in the mitochondria, but there also exists an alternative synthesis route for CDP-diacylglycerol that takes place in the endoplasmic reticulum. This second route may supplement this pathway. All membrane-localized enzymes are coloured dark green in the image. First, dihydroxyacetone phosphate (or glycerone phosphate) from glycolysis is used by the cytosolic enzyme glycerol-3-phosphate dehydrogenase [NAD(+)] to synthesize sn-glycerol 3-phosphate. Second, the mitochondrial outer membrane enzyme glycerol-3-phosphate acyltransferase esterifies an acyl-group to the sn-1 position of sn-glycerol 3-phosphate to form 1-acyl-sn-glycerol 3-phosphate (lysophosphatidic acid or LPA). Third, the enzyme 1-acyl-sn-glycerol-3-phosphate acyltransferase converts LPA into phosphatidic acid (PA or 1,2-diacyl-sn-glycerol 3-phosphate) by esterifying an acyl-group to the sn-2 position of the glycerol backbone. PA is then transferred to the inner mitochondrial membrane to continue cardiolipin synthesis. Fourth, magnesium-dependent phosphatidate cytidylyltransferase catalyzes the conversion of PA into CDP-diacylglycerol. Fifth, CDP-diacylglycerol--glycerol-3-phosphate 3-phosphatidyltransferase synthesizes phosphatidylglycerophosphate (PGP). Sixth, phosphatidylglycerophosphatase and protein-tyrosine phosphatase dephosphorylates PGP to form phosphatidylglycerol (PG). Last, cardiolipin synthase catalyzes the synthesis of cardiolipin by transferring a phosphatidyl group from a second CDP-diacylglycerol to PG. It requires a divalent metal cation cofactor.

## Proteins
Glycerol-3-phosphate dehydrogenase [NAD(+)], cytoplasmic (GPD1, P21695); 1-Acyl-sn-glycerol-3-phosphate acyltransferase epsilon (AGPAT5, Q9NUQ2); Phosphatidate cytidylyltransferase 2 (CDS2, O95674); CDP-diacylglycerol--glycerol-3-phosphate 3-phosphatidyltransferase, mitochondrial (PGS1, Q32NB8); Phosphatidylglycerophosphatase and protein-tyrosine phosphatase 1 (PTPMT1, Q8WUK0); Cardiolipin synthase (CRLS1, Q9UJA2); Glycerol-3-phosphate acyltransferase

## Genes in the diagram
GPAM

## Metabolites
Anteisoheptadecanoyl-CoA; CDP-DG(a-25:0/i-17:0); CDP-DG(i-13:0/a-17:0); Coenzyme A; Cytidine monophosphate; Cytidine triphosphate; Dihydroxyacetone phosphate; Glycerol 3-phosphate; Hydrogen Ion; Isotridecanoyl-CoA; LysoPA(i-13:0/0:0); NAD; NADH; PA(i-13:0/a-17:0); PG(16:0/16:0); PGP(i-13:0/a-17:0); Phosphate; Pyrophosphate; Water

## Reactions among these elements
1. Dihydroxyacetone phosphate + NADH => Glycerol 3-phosphate + NAD; catalysed by Glycerol-3-phosphate dehydrogenase [NAD(+)], cytoplasmic (GPD1)
2. Isotridecanoyl-CoA + Glycerol 3-phosphate => Coenzyme A + LysoPA(i-13:0/0:0); catalysed by Glycerol-3-phosphate acyltransferase (GPAM)
3. LysoPA(i-13:0/0:0) + Anteisoheptadecanoyl-CoA => PA(i-13:0/a-17:0) + Coenzyme A; catalysed by 1-Acyl-sn-glycerol-3-phosphate acyltransferase epsilon (AGPAT5)
4. Cytidine triphosphate + PA(i-13:0/a-17:0) => Pyrophosphate + CDP-DG(i-13:0/a-17:0); catalysed by Phosphatidate cytidylyltransferase 2 (CDS2)
5. CDP-DG(i-13:0/a-17:0) + Glycerol 3-phosphate => PGP(i-13:0/a-17:0) + Cytidine monophosphate; catalysed by CDP-diacylglycerol--glycerol-3-phosphate 3-phosphatidyltransferase, mitochondrial (PGS1)

## References
PMID 16678169, PMID 21173190, PMID 22409430, PMID 16460752, PMID 24549054, PMID 7772607, PMID 14702039, PMID 17974005